Glutamate metabolism in an organism or community that the file does not name
Subsystem of SRR9220585.asm1 (Gibbons-Lab/2021_microbiome_course_data), a genome-scale metabolic model of an organism or community that the file does not name. It holds 9 reactions and 32 genes.
The model file names no subsystems; reactions are grouped by the subsystem or pathway that their identifiers have in BiGG, VMH, KEGG or MetaCyc, so a group may be only a fragment of its pathway.

reaction | equation | compartment | EC | gene rule | PMID
GLUNpp: Glutaminase | L-Glutamine + H2O => L-Glutamate + Ammonium | periplasm | 1.4.1.13, 1.4.7.1, 3.5.1.2, 3.5.1.38, 4.3.3.6, 6.3.4.2, 6.3.5.2, 6.3.5.4, 6.3.5.5 | k141_10_155 or k141_1726_19 or k141_1966_13 | -
UDPACGLP: UDP N acetylglucosamine diphosphorylase | N-Acetyl-D-glucosamine 1-phosphate + H+ + UTP <=> Diphosphate + UDP-N-acetyl-D-galactosamine | cytosol | 2.7.7.23 | k141_744_65 | -
GLNS: Glutamine synthetase | ATP + L-Glutamate + Ammonium => ADP + L-Glutamine + H+ + Phosphate | cytosol | 6.3.1.2 | k141_1463_10 or k141_2042_4 or k141_91_98 | -
GLUN: Glutaminase | L-Glutamine + H2O => L-Glutamate + Ammonium | cytosol | 1.4.1.13, 1.4.7.1, 3.5.1.2, 3.5.1.38, 4.3.3.6, 6.3.4.2, 6.3.5.2, 6.3.5.4, 6.3.5.5 | k141_10_200 or k141_1215_23 or k141_1966_13 or k141_1978_12 or k141_1990_30 or k141_33_54 or k141_528_201 or k141_528_202 or k141_636_113 | -
GLUDC: Glutamate Decarboxylase | L-Glutamate + H+ => 4-Aminobutanoate + CO2 | cytosol | 4.1.1.15 | k141_1950_78 or k141_255_1 or k141_550_26 or k141_600_2 | -
GLUDxi: Glutamate dehydrogenase  NAD | L-Glutamate + H2O + NAD+ <=> 2-Oxoglutarate + H+ + NADH + Ammonium | cytosol | 1.4.1.2, 1.4.1.3, 1.4.1.4 | k141_10_150 or k141_1570_4 | -
GLUDy: Glutamate dehydrogenase (NADP) | L-Glutamate + H2O + NADP+ <=> 2-Oxoglutarate + H+ + NADPH + Ammonium | cytosol | 1.4.1.13, 1.4.1.3, 1.4.1.4 | k141_10_150 or k141_1609_11 or k141_642_5 or (k141_1792_200 and k141_1792_201) | -
GLUSx: Glutamate synthase  NADH2 | 2-Oxoglutarate + L-Glutamine + H+ + NADH => 2 L-Glutamate + NAD+ | cytosol | 1.4.1.14 | k141_133_48 or k141_1978_12 or k141_2101_1 or (k141_133_48 and k141_1591_2) or (k141_133_48 and k141_1726_290 and k141_637_191) | -
GLUSy: Glutamate synthase (NADPH) | 2-Oxoglutarate + L-Glutamine + H+ + NADPH => 2 L-Glutamate + NADP+ | cytosol | 1.4.1.13 | k141_133_48 or k141_1978_12 or k141_2101_1 or (k141_133_48 and k141_133_49) or (k141_133_48 and k141_1591_2) or (k141_1792_200 and k141_1792_201) or (k141_1792_201 and k141_410_1) or (k141_1978_12 and k141_410_1) | -